Urea cycle in Streptococcus pneumoniae GA17545
Subsystem of AGORA2 Streptococcus pneumoniae GA17545, a genome-scale metabolic model of Streptococcus pneumoniae GA17545, version 2.01. It holds 4 reactions and 2 genes.

1. L-Glutamate 5-Semialdehyde Dehydratase (Spontaneous) (G5SADs)
   L-Glutamate 5-semialdehyde -> 1-Pyrroline-5-carboxylate + Water + proton  (cytosol)

2. ornithine carbamoyltransferase (OCBT), EC 2.1.3.3
   Carbamoyl phosphate + Ornithine <-> L-citrulline + proton + hydrogenphosphate  (cytosol)
   Genes: 886289.3.2101_21.peg

3. Ornithine Decarboxylase (ORNDC), EC 4.1.1.17
   proton + Ornithine -> Carbon dioxide + Putrescine  (cytosol)

4. Spermidine Synthase (SPMS), EC 2.5.1.16
   S-Adenosylmethioninamine + Putrescine -> 5-Methylthioadenosine + proton + Spermidine  (cytosol)
   Genes: CN08_RS07330